One subsystem of AGORA2 Streptococcus pneumoniae GA60132, a genome-scale metabolic model of Streptococcus pneumoniae GA60132, version 2.01: 18 reactions and 2 genes.

reaction | equation | compartment | EC | gene rule | PMID
Hydrolysis of L-alanyl-L-aspartate | L-alanyl-L-aspartate + Water ⇌ L-alanine + L-aspartate | cytosol | 3.4.11.23 | CN39_RS08875 or CN39_RS04515 | -
Hydrolysis of L-alanyl-L-glutamine | L-alanyl-L-glutamine + Water ⇌ L-alanine + L-glutamine | cytosol | 3.4.11.23 | CN39_RS08875 or CN39_RS04515 | -
Hydrolysis of L-alanyl-L-glutamate | L-alanyl-L-glutamate + Water ⇌ L-alanine + L-glutamate | cytosol | 3.4.11.23 | CN39_RS08875 or CN39_RS04515 | -
Hydrolysis of L-alanylglycine | L-alanylglycine + Water ⇌ L-alanine + Glycine | cytosol | 3.4.11.23 | CN39_RS08875 or CN39_RS04515 | -
Hydrolysis of L-alanyl-L-histidine | L-alanyl-L-histidine + Water ⇌ L-alanine + L-histidine | cytosol | 3.4.11.23 | CN39_RS08875 or CN39_RS04515 | -
Hydrolysis of L-alanyl-L-leucine | L-alanyl-L-leucine + Water ⇌ L-alanine + L-leucine | cytosol | 3.4.11.23 | CN39_RS08875 or CN39_RS04515 | -
Hydrolysis of L-alanyl-L-threonine | L-alanyl-L-threonine + Water ⇌ L-alanine + L-threonine | cytosol | 3.4.11.23 | CN39_RS08875 or CN39_RS04515 | -
Hydrolysis of L-methionyl-L-alanine | Water + L-methionyl-L-alanine ⇌ L-alanine + L-methionine | cytosol | 3.4.11.23 | CN39_RS08875 or CN39_RS04515 | -
Hydrolysis of Glycyl-L-methionine | Glycyl-L-methionine + Water ⇌ Glycine + L-methionine | cytosol | 3.4.11.23 | CN39_RS08875 or CN39_RS04515 | -
Hydrolysis of Glycyl-L-asparagine | Glycyl-L-asparagine + Water ⇌ L-asparagine + Glycine | cytosol | 3.4.11.23 | CN39_RS08875 or CN39_RS04515 | -
Hydrolysis of Glycyl-L-aspartate | Glycyl-L-aspartate + Water ⇌ L-aspartate + Glycine | cytosol | 3.4.11.23 | CN39_RS08875 or CN39_RS04515 | -
Hydrolysis of Glycyl-L-glutamine | Glycyl-L-glutamine + Water ⇌ L-glutamine + Glycine | cytosol | 3.4.11.23 | CN39_RS08875 or CN39_RS04515 | -
Hydrolysis of Glycyl-L-glutamate | Glycyl-L-glutamate + Water ⇌ L-glutamate + Glycine | cytosol | 3.4.11.23 | CN39_RS08875 or CN39_RS04515 | -
Hydrolysis of Glycylleucine | Glycylleucine + Water ⇌ Glycine + L-leucine | cytosol | 3.4.11.2 | CN39_RS08875 or CN39_RS04515 | -
Hydrolysis of Glycylphenylalanine | Glycylphenylalanine + Water ⇌ Glycine + L-phenylalanine | cytosol | 3.4.11.2 | CN39_RS08875 or CN39_RS04515 | -
Hydrolysis of Prolylglycine | Glycylproline + Water ⇌ Glycine + L-proline | cytosol | 3.4.13.18 | CN39_RS08875 or CN39_RS04515 | -
Hydrolysis of Glycyl-L-tyrosine | Glycyl-L-tyrosine + Water ⇌ Glycine + L-tyrosine | cytosol | 3.4.11.23 | CN39_RS08875 or CN39_RS04515 | -
Gly-Cys aminopeptidase | Gly-Cys + Water → L-cysteine + Glycine | cytosol | - | CN39_RS08875 or CN39_RS04515 | -

Genes: CN39_RS08875, CN39_RS04515

Subsystem: Peptide metabolism